One subsystem of 16bestgem Phytophthora infestans, a genome-scale metabolic model of Phytophthora infestans: 4 reactions and 25 genes.

- a [biotin carboxyl-carrier protein]-L-lysine + biotin + ATP => diphosphate + AMP + a [biotin carboxyl-carrier protein]-N6-biotinyl-L-lysine + H+ in the cytosol. Biotin holoenzyme synthetase, encoded by (PITG_14886T0) or (PITG_03498T0) or (PITG_12193T0) or (PITG_12194T0).
- 2 a [biotin carboxyl-carrier protein]-N6-biotinyl-L-lysine => a [biotin carboxyl-carrier-protein dimer]-N6-biotinyl-L-lysine in the cytosol. RXN-7101, no gene assigned.
- hydrogencarbonate + a [biotin carboxyl-carrier-protein dimer]-N6-biotinyl-L-lysine + ATP => phosphate + a [carboxyl-carrier protein dimer]-N6-carboxybiotinyl-L-lysine + ADP + H+ in the cytosol. biotin carboxylase, encoded by (PITG_18706T0) or (PITG_18891T0) or (PITG_04658T0 and PITG_20125T0) or (PITG_07793T0) or (PITG_22865T0) or (PITG_06449T0) or (PITG_04554T0 and PITG_04555T0 and PITG_14071T0 and PITG_18706T0) or (PITG_04554T0 and PITG_04555T0 and PITG_14071T0).
- acetyl-CoA + a [carboxyl-carrier protein dimer]-N6-carboxybiotinyl-L-lysine => malonyl-CoA + a [biotin carboxyl-carrier-protein dimer]-N6-biotinyl-L-lysine in the cytosol. RXN0-5055, encoded by (PITG_02115T0) or (PITG_18706T0) or (PITG_18891T0) or (PITG_07793T0) or (PITG_00597T0 and PITG_20593T0) or (PITG_04554T0 and PITG_04555T0 and PITG_14071T0) or (PITG_11229T0 and PITG_11605T0) or (PITG_09260T0) or (PITG_04554T0 and PITG_04555T0 and PITG_14071T0 and PITG_18706T0) or (PITG_19671T0) or (PITG_07975T0) or (PITG_22453T0 and PITG_20598T0) or (PITG_10461T0) or (PITG_11229T0) or (PITG_11605T0).

Genes: PITG_18706T0, PITG_18891T0, PITG_04658T0, PITG_20125T0, PITG_07793T0, PITG_22865T0, PITG_06449T0, PITG_04554T0, PITG_04555T0, PITG_14071T0, PITG_14886T0, PITG_03498T0, PITG_12193T0, PITG_12194T0, PITG_02115T0, PITG_00597T0, PITG_20593T0, PITG_11229T0, PITG_11605T0, PITG_09260T0, PITG_19671T0, PITG_07975T0, PITG_22453T0, PITG_20598T0, PITG_10461T0

Subsystem: biotin-carboxyl carrier protein assembly